One subsystem of 2751_or_mb1_mdr_rdr_dp_mb2_lib_bz_fix (JorgeAEP/JorgeEspejel_MasterThesis), a genome-scale metabolic model of an organism or community that the file does not name: 3 reactions and 2 genes.
The model file names no subsystems; reactions are grouped by the subsystem or pathway that their identifiers have in BiGG, VMH, KEGG or MetaCyc, so a group may be only a fragment of its pathway.

reaction | equation | compartment | EC | gene rule | PMID
5-aminopentanoate:2-oxoglutarate aminotransferase | 5-Aminopentanoate + 2-Oxoglutarate <-> L-Glutamate + 5-Oxopentanoate | cytosol | 2.6.1.48 | MPMADM_03371 | -
Glutarate-semialdehyde:NAD+ oxidoreductase | H2O + NAD+ + 5-Oxopentanoate <-> Glutarate + 2 H+ + NADH | cytosol | 1.2.1.20 | MPMADM_04345 | -
Glutaryl-CoA synthetase | ATP + CoA + Glutarate -> ADP + Glutaryl-CoA mitochondria + Phosphate | cytosol | 6.2.1.6 | - | -

Genes: MPMADM_03371, MPMADM_04345

Subsystem: Lysine metabolism